metaCycRxns (SysBioChalmers/RAVEN): iron reduction and absorption
Organism: an organism or community that the file does not name
3 reactions.

reaction | equation | compartment | EC | gene rule | PMID
NADH:Fe2+ oxidoreductase | 2 Cytochromes-CL-Red + NADH -> 2 Fe2-siderophores + NAD + H+ | several | 1.16.1.7 | - | -
RXN-14960 | Fe2-siderophores + H+ -> Fe2+ + Siderophore | several | - | - | -
RXN-9458.ce | -> | several | - | - | -